AGORA2 Actinomyces turicensis ACS 279 V Col4: Methionine and cysteine metabolism
Organism: Actinomyces turicensis ACS 279 V Col4
12 reactions and 12 genes.

reaction | equation | compartment | EC | gene rule | PMID
AHC: Adenosylhomocysteinase | S-Adenosyl-L-homocysteine + Water <-> Adenosine + L-homocysteine | cytosol | 3.3.1.1 | g.28017.CDS.998 | -
CYSTS: Cystathionine Beta-Synthase | L-homocysteine + L-serine -> L-cystathionine + Water | cytosol | 4.2.1.22 | 883077.3.1033_5.peg | -
CYSTL: cystathionine b-lyase | L-cystathionine + Water -> L-homocysteine + Ammonium + Pyruvate | cytosol | 4.4.1.8 | 883077.3.670_12.peg | -
AHCYSNS_r: S-adenosylhomocysteine nucleosidase reversible | S-Adenosyl-L-homocysteine + Water <-> Adenine + S-Ribosyl-L-homocysteine | cytosol | 3.2.2.9 | g.28017.CDS.420 and g.28017.CDS.420 | -
RHCCE: S-ribosylhomocysteine cleavage enzyme | S-Ribosyl-L-homocysteine -> 4,5-dihydroxy-2,3-pentanedione + L-homocysteine | cytosol | 4.4.1.21 | g.28017.CDS.1711 | -
MCLOR: 3-Mercaptolactate:NAD+ Oxidoreductase | 3-Mercaptolactate + Nicotinamide adenine dinucleotide <-> proton + 3-mercaptopyruvate + Nicotinamide adenine dinucleotide - reduced | cytosol | 1.1.1.27 | g.28017.CDS.1583 | -
METSOXR1r: L-methionine-S-oxide reductase, reversible | L-Methionine Sulfoxide + Reduced thioredoxin <-> Water + L-methionine + Oxidized thioredoxin | cytosol | 1.8.4.13, 1.8.4.14 | g.28017.CDS.1645 | -
METAT: Methionine Adenosyltransferase | ATP + Water + L-methionine -> S-Adenosyl-L-methionine + hydrogenphosphate + Diphosphate | cytosol | 2.5.1.6 | g.28017.CDS.645 or g.28017.CDS.847 | -
CYSS3r: cysteine synthase (Thiosulfate) | O-Acetyl-L-serine + Reduced thioredoxin + thiosulfate(2-) <-> Acetate + L-cysteine + proton + Sulfite + Oxidized thioredoxin | cytosol | 2.5.1.47 | 883077.3.peg.1033 | -
SERATi: Serine acetyltransferase (EC 2.3.1.30) | Acetyl-CoA + L-serine -> O-Acetyl-L-serine + Coenzyme A | cytosol | 2.3.1.30 | 883077.3.1034_1.peg | -
CYSS: cysteine synthase | O-Acetyl-L-serine + Hydrogen sulfide -> Acetate + L-cysteine + proton | cytosol | 2.5.1.47 | 883077.3.1033_5.peg | -
r0060: L-Serine Ammonia-Lyase Ec:4.3.1.17 | L-serine -> Ammonium + Pyruvate | cytosol | 4.3.1.17 | g.28017.CDS.350 | -